A KEGG organism pathway
Organism: Nitrosomonas sp. Is79A3 (Prokaryotes > Bacteria > Betaproteobacteria > Nitrosomonas)
Derived from the reference map by orthology, which does not show that the pathway is active here.
Only part of this genome's gene assignments is listed here.

Reaction sequence 1
1. D-Glucose 1-phosphate => dTDP-glucose. dTTP + D-Glucose 1-phosphate <=> Diphosphate + dTDP-glucose (R02328, EC 2.7.7.24). Catalysed by glucose-1-phosphate thymidylyltransferase: Nit79A3_0677.
2. dTDP-glucose => dTDP-4-oxo-6-deoxy-D-glucose. dTDP-glucose <=> dTDP-4-oxo-6-deoxy-D-glucose + H2O (R06513, EC 4.2.1.46). Catalysed by dTDP-glucose 4,6-dehydratase: Nit79A3_0597.
3. dTDP-4-oxo-6-deoxy-D-glucose <=> dTDP-4-dehydro-beta-L-rhamnose (R06514, EC 5.1.3.13). Catalysed by dTDP-4-dehydrorhamnose 3,5-epimerase: Nit79A3_0678.
4. dTDP-4-dehydro-beta-L-rhamnose => dTDP-L-rhamnose. dTDP-L-rhamnose + NADP+ <=> dTDP-4-dehydro-beta-L-rhamnose + NADPH + H+ (R02777, EC 1.1.1.133). Catalysed by dTDP-4-dehydrorhamnose reductase: Nit79A3_0596.

Further reactions
UDP-glucose => UDP-glucuronate. UDP-glucose + H2O + 2 NAD+ <=> UDP-glucuronate + 2 NADH + 2 H+ (R00286, EC 1.1.1.22). Catalysed by UDPglucose 6-dehydrogenase: Nit79A3_1529.
D-glycero-beta-D-manno-Heptose 1,7-bisphosphate => D-glycero-beta-D-manno-Heptose 1-phosphate. D-glycero-beta-D-manno-Heptose 1,7-bisphosphate + H2O <=> D-glycero-beta-D-manno-Heptose 1-phosphate + Orthophosphate (R05647, EC 3.1.3.82). Catalysed by D-glycero-D-manno-heptose 1,7-bisphosphate phosphatase: Nit79A3_3444.
CDP-4-dehydro-6-deoxy-D-glucose => CDP-4-dehydro-3,6-dideoxy-D-glucose. CDP-4-dehydro-3,6-dideoxy-D-glucose + NAD+ + H2O <=> CDP-4-dehydro-6-deoxy-D-glucose + NADH + H+ (R03391, EC 1.17.1.1). Catalysed by CDP-4-dehydro-6-deoxyglucose reductase, E3: Nit79A3_0130.
CDP-4-dehydro-6-deoxy-D-glucose => CDP-4-dehydro-3,6-dideoxy-D-glucose. CDP-4-dehydro-3,6-dideoxy-D-glucose + NADP+ + H2O <=> CDP-4-dehydro-6-deoxy-D-glucose + NADPH + H+ (R03392, EC 1.17.1.1). Catalysed by CDP-4-dehydro-6-deoxyglucose reductase, E3: Nit79A3_0130.
3-Deoxy-D-manno-octulosonate => CMP-3-deoxy-D-manno-octulosonate. CTP + 3-Deoxy-D-manno-octulosonate <=> Diphosphate + CMP-3-deoxy-D-manno-octulosonate (R03351, EC 2.7.7.38). Catalysed by 3-deoxy-manno-octulosonate cytidylyltransferase (CMP-KDO synthetase): Nit79A3_0552.
D-glycero-alpha-D-manno-Heptose 1,7-bisphosphate => D-glycero-alpha-D-manno-Heptose 1-phosphate. D-glycero-alpha-D-manno-Heptose 1,7-bisphosphate + H2O <=> D-glycero-alpha-D-manno-Heptose 1-phosphate + Orthophosphate (R09771, EC 3.1.3.83). Catalysed by D-glycero-D-manno-heptose 1,7-bisphosphate phosphatase: Nit79A3_3444.
D-Mannose 1-phosphate <=> GDP-mannose. GTP + D-Mannose 1-phosphate <=> Diphosphate + GDP-mannose (R00885, EC 2.7.7.13). Catalysed by mannose-1-phosphate guanylyltransferase / mannose-6-phosphate isomerase: Nit79A3_1729.
D-Glucose 1-phosphate <=> UDP-glucose. UTP + D-Glucose 1-phosphate <=> Diphosphate + UDP-glucose (R00289, EC 2.7.7.9). Catalysed by UTP--glucose-1-phosphate uridylyltransferase: Nit79A3_0047, Nit79A3_1774.
N-Acetyl-alpha-D-glucosamine 1-phosphate => UDP-N-acetyl-alpha-D-glucosamine. UTP + N-Acetyl-alpha-D-glucosamine 1-phosphate <=> Diphosphate + UDP-N-acetyl-alpha-D-glucosamine (R00416, EC 2.7.7.23). Catalysed by bifunctional UDP-N-acetylglucosamine pyrophosphorylase / glucosamine-1-phosphate N-acetyltransferase: Nit79A3_0375.

The pathway described above: O-Antigen nucleotide sugar biosynthesis - Nitrosomonas sp. Is79A3
KEGG pathway nii00541
Class: Metabolism > Glycan biosynthesis and metabolism

Modules complete in this genome
dTDP-L-Rha biosynthesis, Glc-1P => dTDP-L-Rha (M00793)
